AGORA2 Stenotrophomonas maltophilia D457: Propanoate metabolism
Organism: Stenotrophomonas maltophilia D457
12 reactions and 12 genes.

1. 2-Hydroxybutyrate:NAD+ Oxidoreductase, EC 1.1.1.27
   2-Hydroxybutyrate + NAD+ ⇌ 2-Oxobutanoate + H+ + NADH  (cytosol)
   Genes: g.25005.CDS.2986

2. Acetoacetyl Coenzyme A:Acetate Coa-Transferase, EC 6.2.1.16
   Acetoacetate + ATP + CoA → Acetoacetyl-CoA + AMP + Diphosphate  (cytosol)
   Genes: unknown gene and g.25005.CDS.2863

3. Acetate Coenzyme A Ligase (ADP-Forming), EC 6.2.1.13
   ATP + CoA + Propionate → ADP + phosphate + Propanoyl-CoA  (cytosol)
   Genes: g.25005.CDS.4020 and g.25005.CDS.395

4. 2-Methylcitrate Synthase, EC 2.3.3.5
   H2O + Oxaloacetate + Propanoyl-CoA → 2-methylcitrate(3-) + CoA + H+  (cytosol)
   Genes: g.25005.CDS.3156 or g.25005.CDS.358

5. 2-methylcitrate dehydratase, EC 4.2.1.79
   2-methylcitrate(3-) → (Z)-but-2-ene-1,2,3-tricarboxylate + H2O  (cytosol)
   Genes: g.25005.CDS.3215 or g.25005.CDS.3455

6. 2-methylisocitrate dehydratase, EC 4.2.1.99
   (Z)-but-2-ene-1,2,3-tricarboxylate + H2O → (2S,3R)-3-hydroxybutane-1,2,3-tricarboxylate  (cytosol)

7. methylisocitrate lyase, EC 4.1.3.30
   (2S,3R)-3-hydroxybutane-1,2,3-tricarboxylate ⇌ Pyruvate + Succinate  (cytosol)
   Genes: g.25005.CDS.3282

8. Malonyl CoA pyruvate carboxytransferase
   Malonyl-CoA + Pyruvate ⇌ Acetyl-CoA + Oxaloacetate  (cytosol)
   Genes: g.25005.CDS.1080

9. S 2 Methyl 3 oxopropanoyl CoA pyruvate carboxyltransferase
   (S)-methylmalonyl-CoA(5-) + Pyruvate ⇌ Oxaloacetate + Propanoyl-CoA  (cytosol)
   Genes: g.25005.CDS.1080

10. Acetyl Coenzyme A Synthase (Propionate), EC 6.2.1.17
   ATP + CoA + Propionate → AMP + Propanoyl-CoA + Diphosphate  (cytosol)
   Genes: g.25005.CDS.395

11. (S)-Methylmalonyl-CoA hydrolase
   H2O + (S)-methylmalonyl-CoA(5-) ⇌ Methylmalonate + CoA + H+  (cytosol)
   Genes: g.25005.CDS.969

12. 3-Oxopropanoate:NADP+ oxidoreductase (decarboxylating, CoA-acetylating)
   CoA + 3-oxopropanoate + NADP+ ⇌ H+ + Malonyl-CoA + NADPH  (cytosol)
   Genes: g.25005.CDS.3120